# O-Antigen nucleotide sugar biosynthesis - Cellvibrio sp. KY-GH-1
KEGG pathway ceg00541
Organism: Cellvibrio sp. KY-GH-1 (Prokaryotes > Bacteria > other Gammaproteobacteria > Cellvibrio)
The steps and any description are KEGG's general ones. This genome's genes are matched to them by orthology.
Class: Metabolism > Glycan biosynthesis and metabolism

[dTDP-L-Rha biosynthesis, Glc-1P => dTDP-L-Rha (module M00793, complete in this genome)]
1) D-Glucose 1-phosphate => dTDP-glucose. dTTP + D-Glucose 1-phosphate <=> Diphosphate + dTDP-glucose (R02328, EC 2.7.7.24). Catalysed by glucose-1-phosphate thymidylyltransferase: rfbA (D0C16_15855).
2) dTDP-glucose => dTDP-4-oxo-6-deoxy-D-glucose. dTDP-glucose <=> dTDP-4-oxo-6-deoxy-D-glucose + H2O (R06513, EC 4.2.1.46). Catalysed by dTDP-glucose 4,6-dehydratase: rfbB (D0C16_15840).
3) dTDP-4-oxo-6-deoxy-D-glucose <=> dTDP-4-dehydro-beta-L-rhamnose (R06514, EC 5.1.3.13). Catalysed by dTDP-4-dehydrorhamnose 3,5-epimerase: rfbC (D0C16_15850).
4) dTDP-4-dehydro-beta-L-rhamnose => dTDP-L-rhamnose. dTDP-L-rhamnose + NADP+ <=> dTDP-4-dehydro-beta-L-rhamnose + NADPH + H+ (R02777, EC 1.1.1.133). Catalysed by dTDP-4-dehydrorhamnose reductase: rfbD (D0C16_15845), D0C16_19965.

[CMP-Neu5Ac biosynthesis, bacteria, UDP-GlcNAc => CMP-Neu5Ac (module M00922, partly present)]
1) UDP-N-acetyl-alpha-D-glucosamine => N-Acetyl-D-mannosamine. UDP-N-acetyl-alpha-D-glucosamine + H2O <=> N-Acetyl-D-mannosamine + UDP (R00414, EC 3.2.1.183). Catalysed by UDP-N-acetylglucosamine 2-epimerase (hydrolysing): neuC (D0C16_04760).
2) N-Acetyl-D-mannosamine => N-Acetylneuraminate. N-Acetylneuraminate + Orthophosphate <=> N-Acetyl-D-mannosamine + Phosphoenolpyruvate + H2O (R01804, EC 2.5.1.56). Catalysed by N-acetylneuraminate synthase: D0C16_04765.
3) N-Acetylneuraminate <=> CMP-N-acetylneuraminate. Reaction R01117. No gene is listed for this step.

[UDP-GalNAcA biosynthesis, UDP-GlcNAc => UDP-GalNAcA (module M01036, partly present)]
1) UDP-N-acetyl-alpha-D-glucosamine => UDP-N-acetyl-2-amino-2-deoxy-D-glucuronate. UDP-N-acetyl-alpha-D-glucosamine + 2 NAD+ + H2O <=> UDP-N-acetyl-2-amino-2-deoxy-D-glucuronate + 2 NADH + 2 H+ (R00421, EC 1.1.1.136). Catalysed by UDP-N-acetyl-D-glucosamine/UDP-N-acetyl-D-galactosamine dehydrogenase: tviB (D0C16_15760).
2) UDP-N-acetyl-2-amino-2-deoxy-D-glucuronate <=> UDP-N-acetyl-D-galactosaminuronic acid. Reaction R08706. No gene is listed for this step.
3) From the substrate of step 1: UDP-N-acetyl-alpha-D-glucosamine => UDP-N-acetyl-D-galactosamine. Reaction R00418. No gene is listed for this step.
4) UDP-N-acetyl-D-galactosamine => UDP-N-acetyl-D-galactosaminuronic acid. UDP-N-acetyl-D-galactosamine + 2 NAD+ + H2O <=> UDP-N-acetyl-D-galactosaminuronic acid + 2 NADH + 2 H+ (R06894, EC 1.1.1.-). Catalysed by UDP-N-acetyl-D-glucosamine/UDP-N-acetyl-D-galactosamine dehydrogenase: tviB.

[Further reactions]
* UDP-N-acetyl-alpha-D-glucosamine => UDP-2-acetamido-4-dehydro-2,6-dideoxyglucose. UDP-N-acetyl-alpha-D-glucosamine <=> UDP-2-acetamido-4-dehydro-2,6-dideoxyglucose + H2O (R10266, EC 4.2.1.135). Catalysed by UDP-N-acetylglucosamine 4,6-dehydratase: D0C16_03275.
* UDP-glucose => UDP-glucuronate. UDP-glucose + H2O + 2 NAD+ <=> UDP-glucuronate + 2 NADH + 2 H+ (R00286, EC 1.1.1.22). Catalysed by UDPglucose 6-dehydrogenase: D0C16_03260.
* N-Acetyl-D-mannosamine 6-phosphate <=> N-Acetylneuraminate 9-phosphate. N-Acetylneuraminate 9-phosphate + Orthophosphate <=> N-Acetyl-D-mannosamine 6-phosphate + Phosphoenolpyruvate + H2O (R04435, EC 2.5.1.56). Catalysed by N-acetylneuraminate synthase: D0C16_04765.
* UDP-N-acetyl-alpha-D-glucosamine <=> UDP-N-acetyl-D-mannosamine (R00420, EC 5.1.3.14). Catalysed by UDP-N-acetylglucosamine 2-epimerase (non-hydrolysing): D0C16_04145.
* D-Glucose 1-phosphate <=> UDP-glucose. UTP + D-Glucose 1-phosphate <=> Diphosphate + UDP-glucose (R00289, EC 2.7.7.9). Catalysed by UTP--glucose-1-phosphate uridylyltransferase: galU (D0C16_03250).
* N-Acetyl-alpha-D-glucosamine 1-phosphate => UDP-N-acetyl-alpha-D-glucosamine. UTP + N-Acetyl-alpha-D-glucosamine 1-phosphate <=> Diphosphate + UDP-N-acetyl-alpha-D-glucosamine (R00416, EC 2.7.7.23). Catalysed by bifunctional UDP-N-acetylglucosamine pyrophosphorylase / glucosamine-1-phosphate N-acetyltransferase: glmU (D0C16_17045).

[Other genes on the map]
* galE (D0C16_02280): UDP-glucose 4-epimerase GalE [K01784; EC 5.1.3.2]
* galE (D0C16_12205): UDP-glucose 4-epimerase GalE [K01784; EC 5.1.3.2]
* D0C16_15765: NAD-dependent epimerase [K08679; EC 5.1.3.6]
* D0C16_03245: phosphomannomutase CpsG [K01840; EC 5.4.2.8]

[Modules complete in this genome]
* CMP-KDO biosynthesis, ribulose-5P => CMP-KDO (M00063)
* dTDP-L-Rha biosynthesis, Glc-1P => dTDP-L-Rha (M00793)
